azospira_genomic (mishakula-group/community_sampling): indole-3-acetate biosynthesis III (bacteria)
Organism: an organism or community that the file does not name
6 reactions and 1 gene.
The model file names no subsystems; reactions are grouped by the subsystem or pathway that their identifiers have in BiGG, VMH, KEGG or MetaCyc, so a group may be only a fragment of its pathway.

1. Acetamide amidohydrolase (oryzae_AMID4_oryzae_c), EC 3.5.1.4
   H2O0 [oryzae_c] + Acetamide0 [oryzae_c] + 0.01 oryzae_AMID4_oryzae_c upper bound [fraction_reaction] → NH30 [oryzae_c] + Acetate0 [oryzae_c]
   Genes: oryzae_NC_016616_1_901104_899641

2. 2-phenylacetamide amidohydrolase (oryzae_AMID2_oryzae_c), EC 3.5.1.4
   H2O0 [oryzae_c] + H+0 [oryzae_c] + 2-Phenylacetamide0 [oryzae_c] + 0.01 oryzae_AMID2_oryzae_c upper bound [fraction_reaction] → NH30 [oryzae_c] + PACT0 [oryzae_c]
   Genes: oryzae_NC_016616_1_901104_899641

3. Indole-3-acetamide amidohydrolase (oryzae_AMID3_oryzae_c), EC 3.5.1.4
   H2O0 [oryzae_c] + Indole-3-acetamide0 [oryzae_c] + 0.01 oryzae_AMID3_oryzae_c upper bound [fraction_reaction] → NH30 [oryzae_c] + Indoleacetate0 [oryzae_c]
   Genes: oryzae_NC_016616_1_901104_899641

4. 4-Guanidinobutanamide amidohydrolase (oryzae_AMID_oryzae_c), EC 3.5.1.4
   H2O0 [oryzae_c] + 4-Guanidinobutanamide0 [oryzae_c] + 0.01 oryzae_AMID_oryzae_c upper bound [fraction_reaction] → NH30 [oryzae_c] + 4-Guanidinobutanoate0 [oryzae_c]
   Genes: oryzae_NC_016616_1_901104_899641

5. Acylamide aminohydrolase (oryzae_rxn03869_oryzae_c0_oryzae_c), EC 3.5.1.4
   H2O0 [oryzae_c] + Benzamide0 [oryzae_c] + 0.01 oryzae_rxn03869_oryzae_c0_oryzae_c upper bound [fraction_reaction] → NH30 [oryzae_c] + Benzoate0 [oryzae_c]
   Genes: oryzae_NC_016616_1_901104_899641

6. Nicotinamidase (oryzae_rxn38279_oryzae_c0_oryzae_c), EC 3.5.1.4
   H2O0 [oryzae_c] + Nicotinamide0 [oryzae_c] + 0.01 oryzae_rxn38279_oryzae_c0_oryzae_c upper bound [fraction_reaction] → NH30 [oryzae_c] + Niacin0 [oryzae_c]
   Genes: oryzae_NC_016616_1_901104_899641